1091045.3 (emmamglass/PATHGENN): Valine, leucine and isoleucine degradation
Organism: Cutibacterium acnes subsp. defendens ATCC 11828
15 reactions and 11 genes.
The model file names no subsystems; reactions are grouped by the subsystem or pathway that their identifiers have in BiGG, VMH, KEGG or MetaCyc, so a group may be only a fragment of its pathway.
Identifiers like pad:TIIST44_07050 are KEGG genes, often of other species, which seem to stand in for this genome's matching genes.

reaction | equation | compartment | EC | gene rule | PMID
rxn35548_c: Methylmalonate-Semialdehyde Dehydrogenase (Acylating) | (2S)-2-methyl-3-oxopropanoate + NAD + CoA <=> NADH + CO2 + Propionyl-CoA | cytosol | 1.2.1.27 | pad:TIIST44_07050 | -
rxn20619_c: Propionyl-Coa Carboxylase | ATP + Propionyl-CoA + H2CO3 => D-methylmalonyl-CoA + ADP + Phosphate + H+ | cytosol | 6.4.1.3 | pac:PPA1719 or pad:TIIST44_01355 | -
rxn01996_c: Methylmalonyl-Coa Epimerase | L-methylmalonyl-CoA <=> D-methylmalonyl-CoA | cytosol | 5.1.99.1 | pak:HMPREF0675_4166 | -
rxn20202_c: (R)-Methylmalonyl-Coa Coa-Carbonylmutase | L-methylmalonyl-CoA <=> Succinyl-CoA | cytosol | 5.4.99.2 | pad:TIIST44_11475 or pad:TIIST44_11480 | -
rxn38055_c: Valine Transaminase | L-Valine + 2-Oxoglutarate <=> L-Glutamate + 3-Methyl-2-oxobutanoate | cytosol | 2.6.1.42, 2.6.1.6 | pad:TIIST44_07690 | -
rxn38053_c: Isoleucine Transaminase | L-Isoleucine + 2-Oxoglutarate <=> 3MOP + L-Glutamate | cytosol | 2.6.1.42 | pad:TIIST44_07690 | -
rxn38054_c: BRANCHED-CHAINAMINOTRANSFERLEU-RXN | L-Leucine + 2-Oxoglutarate <=> 4MOP + L-Glutamate | cytosol | 2.6.1.42, 2.6.1.6, 2.6.1.67 | pad:TIIST44_07690 | -
rxn35554_c: 3-methyl-2-oxobutanoate dehydrogenase, 4-Methyl-2-oxopentanoate transforming | TPP + H+ + 4MOP <=> 3-Methyl-1-hydroxybutyl-TPP + CO2 | cytosol | 1.2.4.4 | sta:STHERM_c19760 | -
rxn35553_c: 3-methyl-2-oxobutanoate dehydrogenase, 3-Methyl-2-oxopentanoate transforming | TPP + H+ + 3MOP <=> 2-Methyl-1-hydroxybutyl-TPP + CO2 | cytosol | 1.2.4.4 | sta:STHERM_c19760 | -
rxn35549_c: 3-methyl-2-oxobutanoate dehydrogenase | TPP + H+ + 3-Methyl-2-oxobutanoate <=> CO2 + 2-Methyl-1-hydroxypropyl-TPP | cytosol | 1.2.4.4 | sta:STHERM_c19760 | -
rxn35551_c: 3-methyl-2-oxobutanoate dehydrogenase, 2-Methyl-1-hydroxypropyl-ThPP transforming | 2-Methyl-1-hydroxypropyl-TPP + Lipoamide <=> TPP + S-(2-Methylpropionyl)-dihydrolipoamide | cytosol | 1.2.4.4 | sta:STHERM_c19760 | -
rxn02949_c: (S)-3-Hydroxyisobutyryl-CoA hydro-lyase | Methacrylyl-CoA + H2O <=> (S)-3-Hydroxyisobutyryl-CoA | cytosol | 4.2.1.17 | dex:HWD60_13890 or pad:TIIST44_02280 | -
rxn35541_c: Enoyl-Coa Hydratase, 3-Hydroxyisovaleryl-Coa Forming | Dimethylacryloyl-CoA + H2O <=> 3-Hydroxyisovaleryl-CoA | cytosol | 4.2.1.17 | dex:HWD60_13890 or pad:TIIST44_02280 | -
rxn37861_c: Unsaturated Acyl-Coa Hydratase | 2-methyl-3-hydroxy-butyryl-CoA <=> Tiglyl-CoA + H2O | cytosol | 4.2.1.17 | dex:HWD60_13890 or pad:TIIST44_02280 | -
rxn32720_c: (S)-Methylmalonate semialdehyde:NAD+ oxidoreductase | H2O + NAD + 3-Oxo-2-methylpropanoate <=> Methylmalonate + NADH + 2 H+ | cytosol | 1.2.1.3 | sld:T261_0279 | -

Genes: pad:TIIST44_07050, pad:TIIST44_11475, pad:TIIST44_11480, pad:TIIST44_07690, dex:HWD60_13890, pad:TIIST44_02280, pac:PPA1719, pad:TIIST44_01355, pak:HMPREF0675_4166, sta:STHERM_c19760, sld:T261_0279